One subsystem of SRR22360833_bin.5 (ParkinsonLab/Chicken_microbiome), a genome-scale metabolic model of an organism or community that the file does not name: 4 reactions and 1 gene.
The model file names no subsystems; reactions are grouped by the subsystem or pathway that their identifiers have in BiGG, VMH, KEGG or MetaCyc, so a group may be only a fragment of its pathway.

1. Anaerobic Adenosine desoxribonucleotide-triphosphate reductase, EC 1.1.98.6
   Formate + ATP + H+ => H2O + CO2 + dATP  (cytosol)
   Genes: k141_102581_11011_8846

2. Anaerobic Cytosine desoxribonucleotide-triphosphate reductase, EC 1.1.98.6
   Formate + H+ + CTP => H2O + CO2 + dCTP  (cytosol)
   Genes: k141_102581_11011_8846

3. Anaerobic Guanine desoxribonucleotide-triphosphate reductase, EC 1.1.98.6
   Formate + GTP + H+ => H2O + CO2 + dGTP  (cytosol)
   Genes: k141_102581_11011_8846

4. Anaerobic Uridine desoxribonucleotide-triphosphate reductase, EC 1.1.98.6
   Formate + H+ + UTP => H2O + CO2 + dUTP  (cytosol)
   Genes: k141_102581_11011_8846

Subsystem: guanosine deoxyribonucleotides de novo biosynthesis II